A KEGG organism pathway
Organism: Zhongshania aliphaticivorans (Prokaryotes > Bacteria > other Gammaproteobacteria > Zhongshania)
The steps and any description are KEGG's general ones. This genome's genes are matched to them by orthology.
Only part of this genome's gene assignments is listed here.

[Reaction sequence 1 (genes listed for only part of it)]
1) Catechol => 2-Hydroxymuconate semialdehyde. Reaction R00816.
2) 2-Hydroxymuconate semialdehyde => 2-Hydroxymuconate. Reaction R02762.
3) 2-Hydroxymuconate => gamma-Oxalocrotonate. Reaction R03966.
4) gamma-Oxalocrotonate => 2-Hydroxy-2,4-pentadienoate. Reaction R02602.
  Alternative to steps 2-4: 2-Hydroxymuconate semialdehyde => 2-Hydroxy-2,4-pentadienoate. 2-Hydroxy-2,4-pentadienoate + Formate <=> 2-Hydroxymuconate semialdehyde + H2O (R02604, EC 3.7.1.9). Catalysed by 2-hydroxymuconate-semialdehyde hydrolase: AZF00_03860, AZF00_17825.
5) 2-Hydroxy-2,4-pentadienoate => 4-Hydroxy-2-oxopentanoate. 2-Hydroxy-2,4-pentadienoate + H2O <=> 4-Hydroxy-2-oxopentanoate (R02601, EC 4.2.1.80). Catalysed by 2-keto-4-pentenoate hydratase: AZF00_11825; 2-oxopent-4-enoate/cis-2-oxohex-4-enoate hydratase: AZF00_03890, AZF00_11430, AZF00_17820.
6) 4-Hydroxy-2-oxopentanoate => Pyruvate + Acetaldehyde. Acetaldehyde + Pyruvate <=> 4-Hydroxy-2-oxopentanoate (R00750, EC 4.1.3.39). Catalysed by 4-hydroxy-2-oxovalerate/4-hydroxy-2-oxohexanoate aldolase: AZF00_03870, AZF00_11420, AZF00_17810.
7) Acetaldehyde => Acetyl-CoA. Acetaldehyde + CoA + NAD+ <=> Acetyl-CoA + NADH + H+ (R00228, EC 1.2.1.10). Catalysed by acetaldehyde/propanal dehydrogenase: AZF00_03865, AZF00_11425, AZF00_17815.
8) New starting compound: 4-Methylcatechol => 2-Hydroxy-5-methyl-cis,cis-muconic semialdehyde. Reaction R05295.
9) 2-Hydroxy-5-methyl-cis,cis-muconic semialdehyde => 2-Hydroxy-5-methyl-cis,cis-muconate. Reaction R05353.
10) 2-Hydroxy-5-methyl-cis,cis-muconate => 2-Oxo-5-methyl-cis-muconate. Reaction R05389.
11) 2-Oxo-5-methyl-cis-muconate => 2-Hydroxy-cis-hex-2,4-dienoate. Reaction R05374.
  Alternative to steps 9-11: 2-Hydroxy-5-methyl-cis,cis-muconic semialdehyde => 2-Hydroxy-cis-hex-2,4-dienoate. 2-Hydroxy-5-methyl-cis,cis-muconic semialdehyde + H2O <=> Formate + 2-Hydroxy-cis-hex-2,4-dienoate (R05865, EC 3.7.1.9). Catalysed by 2-hydroxymuconate-semialdehyde hydrolase: AZF00_03860, AZF00_17825.
12) 2-Hydroxy-cis-hex-2,4-dienoate => 4-Hydroxy-2-oxohexanoic acid. 2-Hydroxy-cis-hex-2,4-dienoate + H2O <=> 4-Hydroxy-2-oxohexanoic acid (R05864, EC 4.2.1.132). Catalysed by 2-oxopent-4-enoate/cis-2-oxohex-4-enoate hydratase: AZF00_03890, AZF00_11430, AZF00_17820.
13) 4-Hydroxy-2-oxohexanoic acid => Pyruvate + Propanal. Propanal + Pyruvate <=> 4-Hydroxy-2-oxohexanoic acid (R05298, EC 4.1.3.43). Catalysed by 4-hydroxy-2-oxovalerate/4-hydroxy-2-oxohexanoate aldolase: AZF00_03870, AZF00_11420, AZF00_17810.
14) Propanal => Propanoyl-CoA. Propanal + NAD+ + CoA <=> Propanoyl-CoA + NADH + H+ (R09097, EC 1.2.1.87). Catalysed by acetaldehyde/propanal dehydrogenase: AZF00_03865, AZF00_11425, AZF00_17815.

[Reaction sequence 2 (genes listed for only part of it)]
1) p-Cumate => cis-2,3-Dihydroxy-2,3-dihydro-p-cumate. p-Cumate + Oxygen + NADH + H+ <=> cis-2,3-Dihydroxy-2,3-dihydro-p-cumate + NAD+ (R05247, EC 1.14.12.25). Catalysed by p-cumate 2,3-dioxygenase subunit alpha: AZF00_03880, AZF00_17860; p-cumate 2,3-dioxygenase subunit beta: AZF00_03885, AZF00_17855.
2) cis-2,3-Dihydroxy-2,3-dihydro-p-cumate => 2,3-Dihydroxy-p-cumate. cis-2,3-Dihydroxy-2,3-dihydro-p-cumate + NAD+ <=> 2,3-Dihydroxy-p-cumate + NADH + H+ (R05240, EC 1.3.1.58). Catalysed by 2,3-dihydroxy-2,3-dihydro-p-cumate dehydrogenase: AZF00_03850.
3) 2,3-Dihydroxy-p-cumate => 2-Hydroxy-3-carboxy-6-oxo-7-methylocta-2,4-dienoate. 2,3-Dihydroxy-p-cumate + Oxygen <=> 2-Hydroxy-3-carboxy-6-oxo-7-methylocta-2,4-dienoate (R05248, EC 1.13.11.-). Catalysed by 2,3-dihydroxy-p-cumate/2,3-dihydroxybenzoate 3,4-dioxygenase: AZF00_03845, AZF00_17835.
4) 2-Hydroxy-3-carboxy-6-oxo-7-methylocta-2,4-dienoate => 2-Hydroxy-6-oxo-7-methylocta-2,4-dienoate. 2-Hydroxy-3-carboxy-6-oxo-7-methylocta-2,4-dienoate <=> 2-Hydroxy-6-oxo-7-methylocta-2,4-dienoate + CO2 (R05377, EC 4.1.1.-). Catalysed by HCOMODA/2-hydroxy-3-carboxy-muconic semialdehyde decarboxylase: AZF00_03875.
5) 2-Hydroxy-6-oxo-7-methylocta-2,4-dienoate => 2-Hydroxy-2,4-pentadienoate + 2-Methylpropanoate. Reaction R05364.

[Further reactions]
  trans-Cinnamate => cis-3-(3-Carboxyethenyl)-3,5-cyclohexadiene-1,2-diol. trans-Cinnamate + Oxygen + NADH + H+ <=> cis-3-(3-Carboxyethenyl)-3,5-cyclohexadiene-1,2-diol + NAD+ (R06783, EC 1.14.12.19). Catalysed by 3-phenylpropionate/trans-cinnamate dioxygenase ferredoxin reductase component: AZF00_04650, AZF00_17890.
  4-Methylbenzyl alcohol => p-Tolualdehyde. 4-Methylbenzyl alcohol + NAD+ <=> p-Tolualdehyde + NADH + H+ (R05282, EC 1.1.1.90). Catalysed by aryl-alcohol dehydrogenase: AZF00_04005, AZF00_17880.
  2-Methylbenzyl alcohol => 2-Methylbenzaldehyde. 2-Methylbenzyl alcohol + NAD+ <=> 2-Methylbenzaldehyde + NADH + H+ (R05348, EC 1.1.1.90). Catalysed by aryl-alcohol dehydrogenase: AZF00_04005, AZF00_17880.
  3-Methylbenzyl alcohol => 3-Methylbenzaldehyde. 3-Methylbenzyl alcohol + NAD+ <=> 3-Methylbenzaldehyde + NADH + H+ (R05347, EC 1.1.1.90). Catalysed by aryl-alcohol dehydrogenase: AZF00_04005, AZF00_17880.
  Benzyl alcohol => Benzaldehyde. Benzyl alcohol + NAD+ <=> Benzaldehyde + NADH + H+ (R01763, EC 1.1.1.90). Catalysed by aryl-alcohol dehydrogenase: AZF00_04005, AZF00_17880.
  2-Hydroxycyclohexane-1-carbonyl-CoA => 2-Oxocyclohexane-1-carbonyl-CoA. 2-Hydroxycyclohexane-1-carbonyl-CoA + NAD+ <=> 2-Oxocyclohexane-1-carbonyl-CoA + NADH + H+ (R05582, EC 1.1.1.-). Catalysed by 2-hydroxycyclohexanecarboxyl-CoA dehydrogenase: AZF00_04075.
  2-Oxocyclohexane-1-carbonyl-CoA => Pimeloyl-CoA. 2-Oxocyclohexane-1-carbonyl-CoA + H2O <=> Pimeloyl-CoA (R05592, EC 3.1.2.-). Catalysed by 2-ketocyclohexanecarboxyl-CoA hydrolase: AZF00_04080.
  2-Carboxy-2,5-dihydro-5-oxofuran-2-acetate => 2-Oxo-2,3-dihydrofuran-5-acetate. 2-Carboxy-2,5-dihydro-5-oxofuran-2-acetate <=> 2-Oxo-2,3-dihydrofuran-5-acetate + CO2 (R03470, EC 4.1.1.44). Catalysed by 4-carboxymuconolactone decarboxylase: AZF00_02480.
  Phenol => 4-Hydroxybenzoate. 4-Hydroxybenzoate <=> Phenol + CO2 (R01238, EC 4.1.1.61). Catalysed by flavin prenyltransferase: AZF00_15080.
  3,4-Dihydroxy-9,10-secoandrosta-1,3,5(10)-triene-9,17-dione => 3-Hydroxy-5,9,17-trioxo-4,5:9,10-disecoandrosta-1(10),2-dien-4-oate. 3,4-Dihydroxy-9,10-secoandrosta-1,3,5(10)-triene-9,17-dione + Oxygen <=> 3-Hydroxy-5,9,17-trioxo-4,5:9,10-disecoandrosta-1(10),2-dien-4-oate (R04597, EC 1.13.11.25). Catalysed by 3,4-dihydroxy-9,10-secoandrosta-1,3,5(10)-triene-9,17-dione 4,5-dioxygenase: AZF00_12080.
  3-Hydroxy-5,9,17-trioxo-4,5:9,10-disecoandrosta-1(10),2-dien-4-oate => 3-[(3aS,4S,7aS)-7a-Methyl-1,5-dioxo-octahydro-1H-inden-4-yl]propanoate. 3-Hydroxy-5,9,17-trioxo-4,5:9,10-disecoandrosta-1(10),2-dien-4-oate + H2O <=> 3-[(3aS,4S,7aS)-7a-Methyl-1,5-dioxo-octahydro-1H-inden-4-yl]propanoate + (2Z,4Z)-2-Hydroxyhexa-2,4-dienoate (R09883, EC 3.7.1.17). Catalysed by 4,5:9,10-diseco-3-hydroxy-5,9,17-trioxoandrosta-1(10),2-diene-4-oate hydrolase: AZF00_11435.
  2-Hydroxy-6-oxoocta-2,4,7-trienoate => Acrylic acid + 2-Hydroxy-2,4-pentadienoate. 2-Hydroxy-6-oxoocta-2,4,7-trienoate + H2O <=> 2-Hydroxy-2,4-pentadienoate + Acrylic acid (R05362, EC 3.7.1.9). Catalysed by 2-hydroxymuconate-semialdehyde hydrolase: AZF00_03860, AZF00_17825.
  Phenylpropanoate => cis-3-(Carboxy-ethyl)-3,5-cyclo-hexadiene-1,2-diol. Phenylpropanoate + Oxygen + NADH + H+ <=> cis-3-(Carboxy-ethyl)-3,5-cyclo-hexadiene-1,2-diol + NAD+ (R06782, EC 1.14.12.19). Catalysed by 3-phenylpropionate/trans-cinnamate dioxygenase ferredoxin reductase component: AZF00_04650, AZF00_17890.
  1-Hydroxymethylnaphthalene => 1-Naphthaldehyde. 1-Hydroxymethylnaphthalene + NAD+ <=> 1-Naphthaldehyde + NADH + H+ (R06917, EC 1.1.1.1). Catalysed by S-(hydroxymethyl)glutathione dehydrogenase / alcohol dehydrogenase: AZF00_15830.
  (2-Naphthyl)methanol => 2-Naphthaldehyde. (2-Naphthyl)methanol + NAD+ <=> 2-Naphthaldehyde + NADH + H+ (R06927, EC 1.1.1.1). Catalysed by S-(hydroxymethyl)glutathione dehydrogenase / alcohol dehydrogenase: AZF00_15830.

The pathway described above: Degradation of aromatic compounds - Zhongshania aliphaticivorans
KEGG pathway zal01220
Class: Pathway map
